filtered-Reactions.tbl (DriesClose/Validation-PaRMMoSaHN): fatty acid biosynthesis initiation I
Organism: an organism or community that the file does not name
12 reactions and 4 genes.

1. Acetyl-CoA carbon-dioxide ligase (rxn05321_c0), EC 2.1.3.15
   Acetyl-CoA + carboxybiotin -> Malonyl-CoA + BIOT  (cytosol)
   Genes: BPNJPA_01085

2. Malonyl-CoA:[acyl-carrier-protein] S-malonyltransferase (rxn05465_c0), EC 2.3.1.39
   Malonyl-CoA + ACP -> CoA + Malonyl-acyl-carrierprotein-  (cytosol)
   Genes: BPNJPA_01115
   KEGG R01626; MetaNetX MNXR101421

3. Octanoyl-[acyl-carrier protein]:malonyl-[acyl-carrier-protein] C-acyltransferase (decarboxylating) (rxn05343_c0), EC 2.3.1.179, 2.3.1.41
   H+ + Octanoyl-ACP + Malonyl-acyl-carrierprotein- -> CO2 + 3-oxodecanoyl-acp + ACP  (cytosol)
   Genes: BPNJPA_01105 or BPNJPA_01115 or BPNJPA_01130
   KEGG R04960; MetaNetX MNXR109251

4. acetyl-CoA:[acyl-carrier-protein] S-acetyltransferase (rxn05349_c0), EC 2.3.1.180
   Acetyl-CoA + ACP <-> CoA + Acetyl-ACP  (cytosol)
   Genes: BPNJPA_01115 or BPNJPA_01130
   KEGG R01624; MetaNetX MNXR95376

5. Acyl-[acyl-carrier-protein]:malonyl-[acyl-carrier-protein] C-acyltransferase (decarboxylating) (rxn05347_c0), EC 2.3.1.179, 2.3.1.41
   H+ + Malonyl-acyl-carrierprotein- + Acetyl-ACP -> CO2 + Acetoacetyl-ACP + ACP  (cytosol)
   Genes: BPNJPA_01105 or BPNJPA_01115 or BPNJPA_01130
   KEGG R04355; MetaNetX MNXR100912

6. Tetradecanoyl-[acyl-carrier protein]:malonyl-[acyl-carrier-protein] C-acyltransferase (decarboxylating) (rxn05344_c0), EC 2.3.1.179, 2.3.1.41
   H+ + Myristoyl-ACP + Malonyl-acyl-carrierprotein- -> CO2 + 3-oxohexadecanoyl-acp + ACP  (cytosol)
   Genes: BPNJPA_01105 or BPNJPA_01115 or BPNJPA_01130
   KEGG R04968; MetaNetX MNXR109257

7. dodecanoyl-[acyl-carrier-protein]:malonyl-[acyl-carrier-protein] C-acyltransferase (decarboxylating) (rxn05345_c0), EC 2.3.1.179, 2.3.1.41
   H+ + Dodecanoyl-ACP + Malonyl-acyl-carrierprotein- -> CO2 + 3-oxotetradecanoyl-acp + ACP  (cytosol)
   Genes: BPNJPA_01105 or BPNJPA_01115 or BPNJPA_01130
   KEGG R04726; MetaNetX MNXR109082

8. butyryl-[acyl-carrier protein]:malonyl-[acyl-carrier-protein] C-acyltransferase (decarboxylating) (rxn05346_c0), EC 2.3.1.179, 2.3.1.41
   H+ + Butyryl-ACP + Malonyl-acyl-carrierprotein- -> CO2 + 3-Oxohexanoyl-[acp] + ACP  (cytosol)
   Genes: BPNJPA_01105 or BPNJPA_01115 or BPNJPA_01130
   KEGG R04952; MetaNetX MNXR109245

9. Decanoyl-[acyl-carrier protein]:malonyl-[acyl-carrier-protein] C-acyltransferase (decarboxylating) (rxn05348_c0), EC 2.3.1.179, 2.3.1.41
   H+ + Decanoyl-ACP + Malonyl-acyl-carrierprotein- -> CO2 + 3-oxododecanoyl-acp + ACP  (cytosol)
   Genes: BPNJPA_01105 or BPNJPA_01115 or BPNJPA_01130
   KEGG R04963; MetaNetX MNXR109254

10. hexanoyl-[acyl-carrier protein]:malonyl-[acyl-carrier-protein] C-acyltransferase (decarboxylating) (rxn05350_c0), EC 2.3.1.179, 2.3.1.41
   H+ + Hexanoyl-ACP + Malonyl-acyl-carrierprotein- -> CO2 + 3-oxooctanoyl-acp + ACP  (cytosol)
   Genes: BPNJPA_01105 or BPNJPA_01115 or BPNJPA_01130
   KEGG R04957; MetaNetX MNXR109248

11. beta-ketoacyl-ACP synthase (2) (rxn08766_c0), EC 2.3.1.180
   H+ + Acetyl-CoA + Malonyl-acyl-carrierprotein- -> CO2 + CoA + Acetoacetyl-ACP  (cytosol)
   Genes: BPNJPA_01130
   KEGG R10707; MetaNetX MNXR100913

12. Acetyl-CoA:carbon-dioxide ligase (ADP-forming) (rxn06673_c0), EC 2.1.3.15
   Acetyl-CoA + Carboxybiotin-carboxyl-carrier protein -> Malonyl-CoA + Holo-[carboxylase]  (cytosol)
   Genes: BPNJPA_01085
   KEGG R04386; MetaNetX MNXR95220